Glycolysis/gluconeogenesis in Helicobacter pylori NQ4060
Subsystem of AGORA2 Helicobacter pylori NQ4060, a genome-scale metabolic model of Helicobacter pylori NQ4060, version 2.01. It holds 20 reactions and 18 genes.
Reactions are grouped by the subsystem they have in other AGORA2 strains.

1. alcohol dehydrogenase (ethanol) (ALCD2x), EC 1.1.1.1, 1.1.1.71
   Ethanol + NAD+ <-> Acetaldehyde + H+ + NADH  (cytoplasm)
   Genes: HPNQ4060_RS08065 or HPNQ4060_RS08065
   Rhea 25293; KEGG R00754; MetaNetX MNXR95725

2. Enolase (ENO), EC 4.2.1.11
   D-Glycerate 2-phosphate <-> H2O + Phosphoenolpyruvate  (cytoplasm)
   Genes: 981218.3.1004_3.peg
   Rhea 10167; KEGG R00658; MetaNetX MNXR97932

3. Fructose-Bisphosphate Aldolase (FBA), EC 4.1.2.13
   D-Fructose 1,6-bisphosphate <-> Dihydroxyacetone phosphate + Glyceraldehyde 3-phosphate  (cytoplasm)
   Genes: 981218.3.983_5.peg
   Rhea 14732; KEGG R01068; MetaNetX MNXR99459

4. Triose-Phosphate Isomerase (TPI), EC 5.3.1.1
   Dihydroxyacetone phosphate <-> Glyceraldehyde 3-phosphate  (cytoplasm)
   Genes: 981218.3.962_45.peg
   KEGG R01015; MetaNetX MNXR104918

5. Glyceraldehyde-3-Phosphate Dehydrogenase (GAPD), EC 1.2.1.12, 1.2.1.59
   Glyceraldehyde 3-phosphate + NAD+ + phosphate <-> 3-Phospho-D-glyceroyl phosphate + H+ + NADH  (cytoplasm)
   Genes: 981218.3.1142_11.peg or 981218.3.284_11.peg
   Rhea 10303; KEGG R01061; MetaNetX MNXR100040

6. Diphosphoglyceromutase (DPGM), EC 5.4.2.4
   3-Phospho-D-glyceroyl phosphate <-> 2,3-bisphosphonato-D-glycerate(5-) + H+  (cytoplasm)
   Genes: HPNQ4060_RS02615
   MetaNetX MNXR97765

7. Phosphoglycerate Kinase (PGK), EC 2.7.2.3
   3-Phospho-D-glycerate + ATP <-> 3-Phospho-D-glyceroyl phosphate + ADP  (cytoplasm)
   Genes: 981218.3.1143_30.peg
   Rhea 14804; KEGG R01512; MetaNetX MNXR102538

8. Fructose-Bisphosphatase (FBP), EC 3.1.3.11
   D-Fructose 1,6-bisphosphate + H2O -> D-Fructose 6-phosphate + phosphate  (cytoplasm)
   Genes: 981218.3.1402_8.peg
   MetaNetX MNXR99465

9. beta-D-Glucose 6-phosphate ketol-isomerase (G6PI3), EC 5.3.1.9
   beta-D-glucose 6-phosphate <-> D-Fructose 6-phosphate  (cytoplasm)
   Genes: WP_000957611.1 or HPNQ4060_RS04055
   MetaNetX MNXR82946

10. Glucose-6-Phosphate Isomerase (PGI), EC 5.3.1.9
   D-Glucose 6-phosphate <-> D-Fructose 6-phosphate  (cytoplasm)
   Genes: 981218.3.796_27.peg
   MetaNetX MNXR102535

11. Hexokinase (D-Glucose:ATP) (HEX1), EC 2.7.1.1, 2.7.1.2
   ATP + D-glucose -> ADP + D-Glucose 6-phosphate + H+  (cytoplasm)
   Genes: WP_001126919.1 or HPNQ4060_RS08070
   Rhea 17828; KEGG R00299; MetaNetX MNXR100612

12. alpha-D-Glucose 6-phosphate ketol-isomerase (G6PI), EC 5.3.1.9
   D-Glucose 6-phosphate <-> beta-D-glucose 6-phosphate  (cytoplasm)
   Genes: WP_000957611.1 or HPNQ4060_RS04055
   MetaNetX MNXR69084

13. Phosphoglucomutase (PGMT), EC 5.4.2.2, 5.4.2.5, 5.4.2.8
   D-Glucose 1-phosphate <-> D-Glucose 6-phosphate  (cytoplasm)
   Genes: HPNQ4060_RS02615
   KEGG R08639; MetaNetX MNXR102548

14. ATPD-glucose 6-phosphotransferase (HEXb), EC 2.7.1.1
   ATP + beta D-glucose -> ADP + beta-D-glucose 6-phosphate + H+  (cytoplasm)
   Genes: WP_001126919.1 or HPNQ4060_RS08070
   MetaNetX MNXR5673

15. Phosphofructokinase (PFK_2), EC 2.7.1.11
   ATP + D-Tagatose 6-phosphate -> ADP + H+ + D-Tagatose 1,6-biphosphate  (cytoplasm)
   Genes: WP_000150040.1
   MetaNetX MNXR4173

16. Phosphoglycerate Mutase (PGM), EC 5.4.2.1, 5.4.2.11, 5.4.2.12
   D-Glycerate 2-phosphate <-> 3-Phospho-D-glycerate  (cytoplasm)
   Genes: 981218.3.234_34.peg
   Rhea 15904; KEGG R01518; MetaNetX MNXR102547

17. phosphoenolpyruvate synthase (PPS), EC 2.7.9.2
   ATP + H2O + Pyruvate -> AMP + 2 H+ + Phosphoenolpyruvate + phosphate  (cytoplasm)
   Genes: WP_001269109.1 or HPNQ4060_RS05250
   MetaNetX MNXR4414

18. pyruvate dehydrogenase (lipoamide) (PDHa), EC 1.2.4.1
   H+ + lipoamide + Pyruvate -> S-Acetyldihydrolipoamide + CO2  (cytoplasm)

19. pyruvate dehydrogenase (dihydrolipoamide) reversible (PDHbr), EC 2.3.1.12
   S-Acetyldihydrolipoamide + CoA <-> Acetyl-CoA + dihydrolipoamide  (cytoplasm)
   MetaNetX MNXR55828

20. pyruvate dehydrogenase (dihydrolipoamide dehydrogenase) (PDHc), EC 1.8.1.4
   dihydrolipoamide + NAD+ -> H+ + lipoamide + NADH  (cytoplasm)
   MetaNetX MNXR55548

Genes: HPNQ4060_RS08065, HPNQ4060_RS02615, 981218.3.1004_3.peg, 981218.3.983_5.peg, 981218.3.1402_8.peg, WP_000957611.1, HPNQ4060_RS04055, 981218.3.1142_11.peg, 981218.3.284_11.peg, WP_001126919.1, HPNQ4060_RS08070, WP_000150040.1, 981218.3.796_27.peg, 981218.3.1143_30.peg, 981218.3.234_34.peg, WP_001269109.1, HPNQ4060_RS05250, 981218.3.962_45.peg